GCA_000828055.2 (dienerlab/2026_strain_course), a genome-scale metabolic model of an organism or community that the file does not name: subsystems with one or two reactions (part 3 of 4)

L-arabinose degradation V
1. L-Arabinonate hydro-lyase, EC 4.2.1.25
   L-Arabinonate → H2O + 2-Dehydro-3-deoxy-L-pentonate  (cytosol)
   Genes: CP010523_2_4951

phenylethylamine degradation II
1. Phenylacetaldehyde:NAD+ oxidoreductase, EC 1.2.1.39
   H2O + NAD + alpha-Tolualdehyde ⇌ H+ + NADH + PACT  (cytosol)
   Genes: CP010523_2_1108 or CP010523_2_1277 or CP010523_2_2298 or CP010523_2_2304 or CP010523_2_2598 or CP010523_2_2751 or CP010523_2_2806 or CP010523_2_3358 or CP010523_2_3364 or CP010523_2_3783 or CP010523_2_3837 or CP010523_2_4123 or CP010523_2_4450 or CP010523_2_4470 or CP010523_2_4575

styrene degradation
1. Phenylacetaldehyde:NAD+ oxidoreductase, EC 1.2.1.39
   H2O + NAD + alpha-Tolualdehyde ⇌ H+ + NADH + PACT  (cytosol)
   Genes: CP010523_2_1108 or CP010523_2_1277 or CP010523_2_2298 or CP010523_2_2304 or CP010523_2_2598 or CP010523_2_2751 or CP010523_2_2806 or CP010523_2_3358 or CP010523_2_3364 or CP010523_2_3783 or CP010523_2_3837 or CP010523_2_4123 or CP010523_2_4450 or CP010523_2_4470 or CP010523_2_4575

phenylethanol degradation
1. Phenylacetaldehyde:NAD+ oxidoreductase, EC 1.2.1.39
   H2O + NAD + alpha-Tolualdehyde ⇌ H+ + NADH + PACT  (cytosol)
   Genes: CP010523_2_1108 or CP010523_2_1277 or CP010523_2_2298 or CP010523_2_2304 or CP010523_2_2598 or CP010523_2_2751 or CP010523_2_2806 or CP010523_2_3358 or CP010523_2_3364 or CP010523_2_3783 or CP010523_2_3837 or CP010523_2_4123 or CP010523_2_4450 or CP010523_2_4470 or CP010523_2_4575

phenylacetate degradation II (anaerobic)
1. Phenylacetate:CoA ligase, EC 6.2.1.30
   ATP + CoA + PACT → PPi + 2 H+ + AMP + Phenylacetyl-CoA  (cytosol)
   Genes: CP010523_2_2781

catechol degradation to 2-hydroxypentadienoate II
1. 2-Hydroxymuconate semialdehyde:NAD+ 6-oxidoreductase, EC 1.2.1.85
   H2O + NAD + 2-Hydroxymuconic semialdehyde ⇌ 2 H+ + NADH + 2-Hydroxymuconate  (cytosol)
   Genes: CP010523_2_1108 or CP010523_2_1277 or CP010523_2_2298 or CP010523_2_2304 or CP010523_2_2598 or CP010523_2_2751 or CP010523_2_2806 or CP010523_2_3358 or CP010523_2_3364 or CP010523_2_3783 or CP010523_2_3837 or CP010523_2_4123 or CP010523_2_4450 or CP010523_2_4470

protocatechuate degradation III (para-cleavage pathway)
1. 2-Hydroxymuconate semialdehyde:NAD+ 6-oxidoreductase, EC 1.2.1.85
   H2O + NAD + 2-Hydroxymuconic semialdehyde ⇌ 2 H+ + NADH + 2-Hydroxymuconate  (cytosol)
   Genes: CP010523_2_1108 or CP010523_2_1277 or CP010523_2_2298 or CP010523_2_2304 or CP010523_2_2598 or CP010523_2_2751 or CP010523_2_2806 or CP010523_2_3358 or CP010523_2_3364 or CP010523_2_3783 or CP010523_2_3837 or CP010523_2_4123 or CP010523_2_4450 or CP010523_2_4470

4-amino-3-hydroxybenzoate degradation
1. 2-Hydroxymuconate semialdehyde:NAD+ 6-oxidoreductase, EC 1.2.1.85
   H2O + NAD + 2-Hydroxymuconic semialdehyde ⇌ 2 H+ + NADH + 2-Hydroxymuconate  (cytosol)
   Genes: CP010523_2_1108 or CP010523_2_1277 or CP010523_2_2298 or CP010523_2_2304 or CP010523_2_2598 or CP010523_2_2751 or CP010523_2_2806 or CP010523_2_3358 or CP010523_2_3364 or CP010523_2_3783 or CP010523_2_3837 or CP010523_2_4123 or CP010523_2_4450 or CP010523_2_4470

2,3-dihydroxybenzoate degradation
1. 2-Hydroxymuconate semialdehyde:NAD+ 6-oxidoreductase, EC 1.2.1.85
   H2O + NAD + 2-Hydroxymuconic semialdehyde ⇌ 2 H+ + NADH + 2-Hydroxymuconate  (cytosol)
   Genes: CP010523_2_1108 or CP010523_2_1277 or CP010523_2_2298 or CP010523_2_2304 or CP010523_2_2598 or CP010523_2_2751 or CP010523_2_2806 or CP010523_2_3358 or CP010523_2_3364 or CP010523_2_3783 or CP010523_2_3837 or CP010523_2_4123 or CP010523_2_4450 or CP010523_2_4470

phenylmercury acetate degradation
1. Hg:NADP+ oxidoreductase, EC 1.16.1.1
   H+ + NADPH + Hg2+ → NADP + Hg  (cytosol)
   Genes: CP010523_2_242 or CP010523_2_4254

L-ascorbate biosynthesis III
1. D-Sorbitol:(acceptor) 1-oxidoreductase, EC 1.1.99.21
   H+ + FAD + Sorbitol → FADH2 + L-Sorbose  (cytosol)
   Genes: CP010523_2_2009 or CP010523_2_2120 or CP010523_2_2269 or CP010523_2_4242

2-keto-L-gulonate biosynthesis
1. D-Sorbitol:(acceptor) 1-oxidoreductase, EC 1.1.99.21
   H+ + FAD + Sorbitol → FADH2 + L-Sorbose  (cytosol)
   Genes: CP010523_2_2009 or CP010523_2_2120 or CP010523_2_2269 or CP010523_2_4242

D-altritol and galactitol degradation
1. ATP:D-tagatose 6-phosphotransferase, EC 2.7.1.101
   ATP + D-Tagatose → H+ + ADP + D-Tagatose 6-phosphate  (cytosol)
   Genes: CP010523_2_563

D-galactose degradation II
1. L-Gulono-1,4-lactone lactonohydrolase, EC 3.1.1.17
   H2O + L-Gulonolactone ⇌ H+ + Gulonate  (cytosol)

naphthalene degradation (aerobic)
1. salicylaldehyde:NAD+ oxidoreductase, EC 1.2.1.65
   H2O + NAD + Salicylaldehyde ⇌ 2 H+ + NADH + SALC  (cytosol)
   Genes: CP010523_2_1108 or CP010523_2_1277 or CP010523_2_2298 or CP010523_2_2304 or CP010523_2_2751 or CP010523_2_2806 or CP010523_2_3358 or CP010523_2_3364 or CP010523_2_3783 or CP010523_2_3837 or CP010523_2_4123 or CP010523_2_4450 or CP010523_2_4470

carbaryl degradation
1. salicylaldehyde:NAD+ oxidoreductase, EC 1.2.1.65
   H2O + NAD + Salicylaldehyde ⇌ 2 H+ + NADH + SALC  (cytosol)
   Genes: CP010523_2_1108 or CP010523_2_1277 or CP010523_2_2298 or CP010523_2_2304 or CP010523_2_2751 or CP010523_2_2806 or CP010523_2_3358 or CP010523_2_3364 or CP010523_2_3783 or CP010523_2_3837 or CP010523_2_4123 or CP010523_2_4450 or CP010523_2_4470

D-arabinose degradation IV
1. D-Arabinonate hydro-lyase, EC 4.2.1.5
   D-Arabinonate → H2O + 2-Dehydro-3-deoxy-D-xylonate  (cytosol)
   Genes: CP010523_2_2330

nicotinate degradation III
1. Methylitaconate delta2-delta3-isomerase, EC 5.3.3.6
   Methylitaconate ⇌ Dimethylmaleic acid  (cytosol)
   Genes: CP010523_2_50
2. (S)-2-hydroxymethylglutarate:NAD+ oxidoreductase, EC 1.1.1.291
   H+ + NADH + 2-Formylglutarate ⇌ NAD + (S)-2-(Hydroxymethyl)glutarate  (cytosol)
   Genes: CP010523_2_566

gallate biosynthesis
1. 3-Dehydroquinate hydro-lyase, EC 4.2.1.10
   5-Dehydroquinate → H2O + 3-Dehydroshikimate  (cytosol)
   Genes: CP010523_2_4301 or CP010523_2_442

biotin biosynthesis from 8-amino-7-oxononanoate II
1. 7,8-Diaminononanoate:carbon-dioxide cyclo-ligase, EC 6.3.3.3
   CO2 + ATP + 7-8-Diaminononanoate → Phosphate + 3 H+ + ADP + Dethiobiotin  (cytosol)
   Genes: CP010523_2_2676 or CP010523_2_3577
2. Dethiobiotin:sulfur sulfurtransferase, EC 2.8.1.6
   2 S-Adenosyl-L-methionine + Dethiobiotin + 2 Reducedferredoxin + S → 2 L-Methionine + BIOT + 2 5'-Deoxyadenosine + 2 Oxidizedferredoxin  (cytosol)
   Genes: CP010523_2_3580

biotin biosynthesis from 8-amino-7-oxononanoate III
1. 7,8-Diaminononanoate:carbon-dioxide cyclo-ligase, EC 6.3.3.3
   CO2 + ATP + 7-8-Diaminononanoate → Phosphate + 3 H+ + ADP + Dethiobiotin  (cytosol)
   Genes: CP010523_2_2676 or CP010523_2_3577
2. Dethiobiotin:sulfur sulfurtransferase, EC 2.8.1.6
   2 S-Adenosyl-L-methionine + Dethiobiotin + 2 Reducedferredoxin + S → 2 L-Methionine + BIOT + 2 5'-Deoxyadenosine + 2 Oxidizedferredoxin  (cytosol)
   Genes: CP010523_2_3580

8-amino-7-oxononanoate biosynthesis III
1. 6-Carboxyhyxanoate:CoA ligase (AMP-forming), EC 6.2.1.14
   ATP + CoA + Pimelate → PPi + H+ + AMP + Pimeloyl-CoA  (cytosol)
   Genes: CP010523_2_1208
2. 6-Carboxyhexanoyl-CoA:L-alanine C-carboxyhexanoyltransferase (decarboxylating), EC 2.3.1.47
   H+ + L-Alanine + Pimeloyl-CoA → CO2 + CoA + 8-Amino-7-oxononanoate  (cytosol)
   Genes: CP010523_2_148 or CP010523_2_3579

8-amino-7-oxononanoate biosynthesis II
1. 6-Carboxyhexanoyl-CoA:L-alanine C-carboxyhexanoyltransferase (decarboxylating), EC 2.3.1.47
   H+ + L-Alanine + Pimeloyl-CoA → CO2 + CoA + 8-Amino-7-oxononanoate  (cytosol)
   Genes: CP010523_2_148 or CP010523_2_3579

indolmycin biosynthesis
1. L-glutamate 5-semialdehyde dehydratase (spontaneous)
   L-Glutamate5-semialdehyde → H2O + H+ + 1-Pyrroline-5-carboxylate  (cytosol)
2. phenazine-1-carboxylic acid synthesis, step 2, EC 1.1.1.399
   H2O + 2-amino-2-deoxyisochorismic acid → H+ + Pyruvate + trans-2,3-dihydro-3-hydroxyanthranilic acid  (cytosol)
   Genes: CP010523_2_318 or CP010523_2_3251 or CP010523_2_3754 or CP010523_2_761

CDP-4-dehydro-3,6-dideoxy-D-glucose biosynthesis
1. CDP-4-dehydro-3,6-dideoxy-D-glucose:NAD+ 3-oxydoreductase, EC 1.17.1.1
   H+ + NADH + CDP-4-dehydro-6-deoxy-D-glucose → H2O + NAD + CDP-4-dehydro-3,6-dideoxy-D-glucose  (cytosol)
   Genes: CP010523_2_2351
2. CDP-4-dehydro-3,6-dideoxy-D-glucose:NADP+ 3-oxydoreductase, EC 1.17.1.1
   H+ + NADPH + CDP-4-dehydro-6-deoxy-D-glucose → H2O + NADP + CDP-4-dehydro-3,6-dideoxy-D-glucose  (cytosol)
   Genes: CP010523_2_2351

hydroxymethylpyrimidine salvage
1. ATP:4-amino-5-hydroxymethyl-2-methylpyrimidine 5-phosphotransferase, EC 2.7.1.49
   ATP + Toxopyrimidine → H+ + ADP + 4-Amino-5-phosphomethyl-2-methylpyrimidine  (cytosol)
   Genes: CP010523_2_1346 or CP010523_2_1582
2. ATP:4-amino-2-methyl-5-phosphomethylpyrimidine phosphotransferase, EC 2.7.4.7
   H+ + ATP + 4-Amino-5-phosphomethyl-2-methylpyrimidine ⇌ ADP + 4-Amino-2-methyl-5-diphosphomethylpyrimidine  (cytosol)
   Genes: CP010523_2_1582

L-rhamnose degradation III
1. L-Rhamnonate hydro-lyase, EC 4.2.1.90
   L-Rhamnonate → H2O + 2-Dehydro-3-deoxy-L-rhamnonate  (cytosol)
   Genes: CP010523_2_1458
2. phenazine-1-carboxylic acid synthesis, step 2, EC 1.1.1.399
   H2O + 2-amino-2-deoxyisochorismic acid → H+ + Pyruvate + trans-2,3-dihydro-3-hydroxyanthranilic acid  (cytosol)
   Genes: CP010523_2_318 or CP010523_2_3251 or CP010523_2_3754 or CP010523_2_761

2-aminophenol degradation
1. 2-Aminomuconate semialdehyde:NAD+ 6-oxidoreductase, EC 1.2.1.32
   H2O + NAD + 2-Aminomuconate semialdehyde ⇌ 3 H+ + NADH + o-Aminomuconate  (cytosol)
   Genes: CP010523_2_1108 or CP010523_2_1277 or CP010523_2_2298 or CP010523_2_2304 or CP010523_2_2751 or CP010523_2_2806 or CP010523_2_3358 or CP010523_2_3364 or CP010523_2_3783 or CP010523_2_3837 or CP010523_2_4123 or CP010523_2_4450
2. 2-hydroxy-5-methyl-cis,cis-muconic semialdehyde:NAD+ 6-oxidoreductase, EC 1.2.1.32
   H2O + NAD + 2-Hydroxy-5-methyl-cis,cis-muconic semialdehyde ⇌ 2 H+ + NADH + 2-Hydroxy-5-methyl-cis,cis-muconate  (cytosol)
   Genes: CP010523_2_1108 or CP010523_2_1277 or CP010523_2_2298 or CP010523_2_2304 or CP010523_2_2751 or CP010523_2_2806 or CP010523_2_3358 or CP010523_2_3364 or CP010523_2_3783 or CP010523_2_3837 or CP010523_2_4123 or CP010523_2_4450

limonene degradation III (to perillate)
1. Perillyl-alcohol:NAD+ oxidoreductase, EC 1.1.1.144
   NAD + Perillyl alcohol ⇌ H+ + NADH + Perillaldehyde  (cytosol)
   Genes: CP010523_2_2275

anthranilate degradation II (aerobic)
1. anthranilyl-CoA,NADH:oxygen oxidoreductase (de-aromatizing), EC 1.14.13.40
   2 H+ + O2 + 2 NADH + Anthranilyl-CoA → H2O + 2 NAD + 2-Amino-5-oxo-cyclohex-1-enecarboxy-CoA  (cytosol)
   Genes: CP010523_2_2471
2. anthranilyl-CoA,NADH:oxygen oxidoreductase (de-aromatizing), EC 1.14.13.40
   2 H+ + O2 + 2 NADPH + Anthranilyl-CoA → H2O + 2 NADP + 2-Amino-5-oxo-cyclohex-1-enecarboxy-CoA  (cytosol)
   Genes: CP010523_2_2471

Kdo transfer to lipid IVA I
1. CMP-3-deoxy-D-manno-oct-2-ulosonate:lipid IVA 3-deoxy-D-manno-oct-2-ulosonate transferase, EC 2.4.99.12
   CMP-KDO + Lipid IV(A) → H+ + CMP + KDO-lipid IV(A)  (cytosol)
   Genes: CP010523_2_136
2. CMP-3-deoxy-D-manno-oct-2-ulosonate:(KDO)-lipid IVA 3-deoxy-D-manno-oct-2-ulosonate transferase, EC 2.4.99.13
   CMP-KDO + KDO-lipid IV(A) → H+ + CMP + kdo2-lipid iva  (cytosol)
   Genes: CP010523_2_136

Kdo transfer to lipid IVA II
1. CMP-3-deoxy-D-manno-oct-2-ulosonate:lipid IVA 3-deoxy-D-manno-oct-2-ulosonate transferase, EC 2.4.99.12
   CMP-KDO + Lipid IV(A) → H+ + CMP + KDO-lipid IV(A)  (cytosol)
   Genes: CP010523_2_136

Kdo transfer to lipid IVA (P. putida)
1. CMP-3-deoxy-D-manno-oct-2-ulosonate:lipid IVA 3-deoxy-D-manno-oct-2-ulosonate transferase, EC 2.4.99.12
   CMP-KDO + Lipid IV(A) → H+ + CMP + KDO-lipid IV(A)  (cytosol)
   Genes: CP010523_2_136
2. CMP-3-deoxy-D-manno-oct-2-ulosonate:(KDO)-lipid IVA 3-deoxy-D-manno-oct-2-ulosonate transferase, EC 2.4.99.13
   CMP-KDO + KDO-lipid IV(A) → H+ + CMP + kdo2-lipid iva  (cytosol)
   Genes: CP010523_2_136

Kdo transfer to lipid IVA (P. gingivalis)
1. CMP-3-deoxy-D-manno-oct-2-ulosonate:lipid IVA 3-deoxy-D-manno-oct-2-ulosonate transferase, EC 2.4.99.12
   CMP-KDO + Lipid IV(A) → H+ + CMP + KDO-lipid IV(A)  (cytosol)
   Genes: CP010523_2_136
2. CMP-3-deoxy-D-manno-oct-2-ulosonate:(KDO)-lipid IVA 3-deoxy-D-manno-oct-2-ulosonate transferase, EC 2.4.99.13
   CMP-KDO + KDO-lipid IV(A) → H+ + CMP + kdo2-lipid iva  (cytosol)
   Genes: CP010523_2_136

Kdo transfer to lipid IVA (generic)
1. CMP-3-deoxy-D-manno-oct-2-ulosonate:lipid IVA 3-deoxy-D-manno-oct-2-ulosonate transferase, EC 2.4.99.12
   CMP-KDO + Lipid IV(A) → H+ + CMP + KDO-lipid IV(A)  (cytosol)
   Genes: CP010523_2_136
2. CMP-3-deoxy-D-manno-oct-2-ulosonate:(KDO)-lipid IVA 3-deoxy-D-manno-oct-2-ulosonate transferase, EC 2.4.99.13
   CMP-KDO + KDO-lipid IV(A) → H+ + CMP + kdo2-lipid iva  (cytosol)
   Genes: CP010523_2_136

Kdo transfer to lipid IVA (Vibrio cholerae serogroup O1 El Tor)
1. CMP-3-deoxy-D-manno-oct-2-ulosonate:lipid IVA 3-deoxy-D-manno-oct-2-ulosonate transferase, EC 2.4.99.12
   CMP-KDO + Lipid IV(A) → H+ + CMP + KDO-lipid IV(A)  (cytosol)
   Genes: CP010523_2_136

Kdo transfer to lipid IVA (Brucella)
1. CMP-3-deoxy-D-manno-oct-2-ulosonate:lipid IVA 3-deoxy-D-manno-oct-2-ulosonate transferase, EC 2.4.99.12
   CMP-KDO + Lipid IV(A) → H+ + CMP + KDO-lipid IV(A)  (cytosol)
   Genes: CP010523_2_136
2. CMP-3-deoxy-D-manno-oct-2-ulosonate:(KDO)-lipid IVA 3-deoxy-D-manno-oct-2-ulosonate transferase, EC 2.4.99.13
   CMP-KDO + KDO-lipid IV(A) → H+ + CMP + kdo2-lipid iva  (cytosol)
   Genes: CP010523_2_136

Kdo transfer to lipid IVA (H. pylori)
1. CMP-3-deoxy-D-manno-oct-2-ulosonate:lipid IVA 3-deoxy-D-manno-oct-2-ulosonate transferase, EC 2.4.99.12
   CMP-KDO + Lipid IV(A) → H+ + CMP + KDO-lipid IV(A)  (cytosol)
   Genes: CP010523_2_136
2. CMP-3-deoxy-D-manno-oct-2-ulosonate:(KDO)-lipid IVA 3-deoxy-D-manno-oct-2-ulosonate transferase, EC 2.4.99.13
   CMP-KDO + KDO-lipid IV(A) → H+ + CMP + kdo2-lipid iva  (cytosol)
   Genes: CP010523_2_136

lactose degradation II
1. 3-Ketolactose galactohydrolase, EC 3.2.1.23
   H2O + 3-Ketolactose → beta-D-Glucose + 3-Keto-beta-D-galactose  (cytosol)
   Genes: CP010523_2_1027 or CP010523_2_1044 or CP010523_2_1290 or CP010523_2_1553 or CP010523_2_2258 or CP010523_2_2446 or CP010523_2_2631 or CP010523_2_3951 or CP010523_2_4633 or CP010523_2_776

(5R)-carbapenem carboxylate biosynthesis
1. L-erythro-4-Hydroxyglutamate:NAD+ oxidoreductase, EC 1.2.1.88
   2 H+ + NADH + 4-Hydroxy-L-glutamate ⇌ H2O + NAD + L-4-Hydroxyglutamatesemialdehyde  (cytosol)
   Genes: CP010523_2_1277 or CP010523_2_2751 or CP010523_2_3334 or CP010523_2_3364 or CP010523_2_4450
2. proline oxidase, EC 1.5.5.2
   L-Proline + Ubiquinone-8 → H+ + 1-Pyrroline-5-carboxylate + Ubiquinol-8  (cytosol)
   Genes: CP010523_2_3334 or CP010523_2_4052

nylon-6 oligomer degradation
1. 6-Oxohexanoate:NADP oxidoreductase, EC 1.2.1.4
   H2O + NADP + 6-Oxohexanoate ⇌ 2 H+ + NADPH + Adipate  (cytosol)
   Genes: CP010523_2_1108 or CP010523_2_1277 or CP010523_2_2298 or CP010523_2_2598 or CP010523_2_2751 or CP010523_2_2806 or CP010523_2_3358 or CP010523_2_3364 or CP010523_2_3783 or CP010523_2_3837 or CP010523_2_4123 or CP010523_2_4440 or CP010523_2_4450 or CP010523_2_4470

adenosylcobinamide-GDP salvage from assorted adenosylcobamides
1. Adenosyl cobinamide phosphate guanyltransferase, EC 2.7.7.62
   GTP + Adenosyl cobinamide phosphate ⇌ PPi + Adenosylcobinamide-GDP  (cytosol)
   Genes: CP010523_2_928

p-cumate degradation to 2-hydroxypentadienoate
1. rxn03561, EC 1.14.12.25
   H+ + O2 + NADH + p-Cumate → NAD + cis-2,3-Dihydroxy-2,3-dihydro-p-cumate  (cytosol)
   Genes: CP010523_2_2349
2. 2-Hydroxy-6-oxo-7-methylocta-2,4-dienoate acylhydrolase, EC 3.7.1.-
   H2O + 2-Hydroxy-6-oxo-7-methylocta-2,4-dienoate → H+ + Oxopent-4-enoate + Isobutyrate  (cytosol)
   Genes: CP010523_2_2077

4-toluenesulfonate degradation I
1. 4-(hydroxymethyl)benzenesulfonate:NAD+ oxidoreductase, EC 1.1.1.257
   NAD + 4-Sulfobenzyl alcohol ⇌ H+ + NADH + 4-Sulfobenzaldehyde  (cytosol)
   Genes: CP010523_2_1277 or CP010523_2_2298 or CP010523_2_2304 or CP010523_2_2751 or CP010523_2_2806 or CP010523_2_3364 or CP010523_2_3837 or CP010523_2_4123
2. 4-formylbenzenesulfonate:NAD+ oxidoreductase, EC 1.2.1.62
   H2O + NAD + 4-Sulfobenzaldehyde ⇌ 2 H+ + NADH + 4-Sulfobenzoate  (cytosol)
   Genes: CP010523_2_1277 or CP010523_2_2298 or CP010523_2_2304 or CP010523_2_2751 or CP010523_2_2806 or CP010523_2_3364 or CP010523_2_3837 or CP010523_2_4123

fluoroacetate degradation
1. Chloroacetic acid halidohydrolase, EC 3.8.1.2
   H2O + Chloroacetic acid ⇌ H+ + Glycolate + Cl-  (cytosol)

2-chloroacrylate degradation I
1. Chloroacetic acid halidohydrolase, EC 3.8.1.2
   H2O + Chloroacetic acid ⇌ H+ + Glycolate + Cl-  (cytosol)
2. (S)-2-haloacid halidohydrolase, EC 3.8.1.2
   H2O + (S)-2-Haloacid ⇌ 2 H+ + Halide + (R)-2-Hydroxyacid  (cytosol)

butachlor degradation
1. Chloroacetic acid halidohydrolase, EC 3.8.1.2
   H2O + Chloroacetic acid ⇌ H+ + Glycolate + Cl-  (cytosol)

formaldehyde oxidation V (bacillithiol-dependent)
1. formaldehyde:NAD+ oxidoreductase (mycothiol-formylating), EC 1.1.1.306
   NAD + Formaldehyde + Mycothiol ⇌ H+ + NADH + S-Formylmycothiol  (cytosol)
   Genes: CP010523_2_4562 or CP010523_2_74
2. S-(hydroxymethyl)mycothiol:NAD+ oxidoreductase, EC 1.1.1.306
   NAD + (1S,2R,3R,4S,5S,6R)-2,3,4,5,6-pentahydroxycyclohexyl 2-{[N-acetyl-S-(hydroxymethyl)-L-cysteinyl]amino}-2-deoxy-alpha-D-glucopyranoside ⇌ H+ + NADH + S-Formylmycothiol  (cytosol)
   Genes: CP010523_2_4562 or CP010523_2_74

formaldehyde oxidation III (mycothiol-dependent)
1. formaldehyde:NAD+ oxidoreductase (mycothiol-formylating), EC 1.1.1.306
   NAD + Formaldehyde + Mycothiol ⇌ H+ + NADH + S-Formylmycothiol  (cytosol)
   Genes: CP010523_2_4562 or CP010523_2_74
2. S-(hydroxymethyl)mycothiol:NAD+ oxidoreductase, EC 1.1.1.306
   NAD + (1S,2R,3R,4S,5S,6R)-2,3,4,5,6-pentahydroxycyclohexyl 2-{[N-acetyl-S-(hydroxymethyl)-L-cysteinyl]amino}-2-deoxy-alpha-D-glucopyranoside ⇌ H+ + NADH + S-Formylmycothiol  (cytosol)
   Genes: CP010523_2_4562 or CP010523_2_74

taurine degradation IV
1. Taurine, 2-oxoglutarate:O2 oxidoreductase (sulfite-forming), EC 1.14.11.17
   O2 + 2-Oxoglutarate + Taurine → CO2 + Succinate + Sulfite + Aminoacetaldehyde  (cytosol)
   Genes: CP010523_2_4068

clavulanate biosynthesis
1. Amidinoproclavaminate amidinohydrolase, EC 3.5.3.22
   H2O + Amidinoproclavaminate → Urea + Proclavaminate  (cytosol)
   Genes: CP010523_2_1124

acrylonitrile degradation II
1. Acrylonitrile aminohydrolase, EC 3.5.5.7
   2 H2O + Vinyl cyanide → NH3 + Acrylate  (cytosol)
   Genes: CP010523_2_3177

dibenzo-p-dioxin degradation
1. 2-hydroxy-6-oxo-6-(2-hydroxyphenoxy)-hexa-2,4-dienoate benzoylhydrolase, EC 3.7.1.8
   H2O + 2-Hydroxy-6-oxo-6-(2-hydroxyphenoxy)-hexa-2,4-dienoate ⇌ H+ + Catechol + 2-Hydroxymuconate  (cytosol)
   Genes: CP010523_2_2077

2-isopropylphenol degradation
1. 2-Hydroxy-6-oxo-7-methylocta-2,4-dienoate acylhydrolase, EC 3.7.1.-
   H2O + 2-Hydroxy-6-oxo-7-methylocta-2,4-dienoate → H+ + Oxopent-4-enoate + Isobutyrate  (cytosol)
   Genes: CP010523_2_2077

conversion of succinate to propanoate
1. Methylmalonyl-CoA carboxy-lyase, EC 4.1.1.9
   Methylmalonyl-CoA → CO2 + Propionyl-CoA  (cytosol)
   Genes: CP010523_2_4350 or CP010523_2_469 or CP010523_2_1863 or CP010523_2_2451 or CP010523_2_2688 or CP010523_2_3283
2. methylmalonyl-CoA carboxy-lyase, EC 4.1.1.9
   H+ + L-methylmalonyl-CoA → CO2 + Propionyl-CoA  (cytosol)
   Genes: CP010523_2_4350 or CP010523_2_469 or CP010523_2_1863 or CP010523_2_2451 or CP010523_2_2688 or CP010523_2_3283

4-aminobenzoate biosynthesis II
1. 4-amino-4-deoxychorismate pyruvate-lyase, EC 4.1.3.38
   ADC → H+ + Pyruvate + ABEE  (cytosol)
   Genes: CP010523_2_3281 or CP010523_2_3282 or CP010523_2_3973

atrazine degradation I (aerobic)
1. 4-(Ethylamino)-2-hydroxy-6-(isopropylamino)-1,3,5-triazine ethylaminohydrolase, EC 3.5.4.43
   H2O + H+ + Hydroxyatrazine ⇌ Ethylamine + N-Isopropylammelide  (cytosol)
   Genes: CP010523_2_2176
2. 4-(ethylamino)-2-hydroxy-6-(isopropylamino)-1,3,5-triazine ethylaminohydrolase, EC 3.5.4.43
   H2O + 2-Chloro-4-hydroxy-6-amino-1,3,5-triazine ⇌ H+ + Cl- + Ammelide  (cytosol)
   Genes: CP010523_2_2176

benzoyl-CoA degradation II (anaerobic)
1. dicarboxylate 3oxoacyl-coa thiolase (c7:0), EC 2.3.1.-
   CoA + 3-Ketopimelyl-CoA ⇌ Acetyl-CoA + Glutaryl-CoA  (cytosol)
   Genes: CP010523_2_2150 or CP010523_2_2710 or CP010523_2_2782 or CP010523_2_4885 or CP010523_2_843

toluene degradation to benzoyl-CoA (anaerobic)
1. Benzylsuccinate fumarate-lyase, EC 4.1.99.11
   Fumarate + Toluol → Benzylsuccinate  (cytosol)
   Genes: CP010523_2_3369 or CP010523_2_3518 or CP010523_2_4501

D-sorbitol degradation II
1. D-sorbitol-6-phosphate:NAD 2-oxidoreductase, EC 1.1.1.140
   NAD + Sorbitol 6-phosphate ⇌ H+ + NADH + D-fructose-6-phosphate  (cytosol)
   Genes: CP010523_2_1060 or CP010523_2_4831
2. D-Mannitol-1-phosphate:NAD+ 5-oxidoreductase, EC 1.1.1.17
   NAD + D-mannitol-1-phosphate ⇌ H+ + NADH + 6-O-phosphonato-beta-D-fructofuranose  (cytosol)
   Genes: CP010523_2_1060 or CP010523_2_166 or CP010523_2_4831 or CP010523_2_4836

trimethylamine degradation
1. N,N,N-trimethylamine,NADPH:oxygen oxidoreductase (N-oxide-forming), EC 1.14.13.8
   O2 + NADH + (CH3)3N → H2O + NAD + (CH3)3NO  (cytosol)
   Genes: CP010523_2_2799

PWY-8292
1. N,N,N-trimethylamine,NADPH:oxygen oxidoreductase (N-oxide-forming), EC 1.14.13.8
   O2 + NADH + (CH3)3N → H2O + NAD + (CH3)3NO  (cytosol)
   Genes: CP010523_2_2799

GDP-D-glycero-alpha-D-manno-heptose biosynthesis
1. D-glycero-beta-D-manno-heptose-7-phosphate aldose-ketose-isomerase, EC 5.3.1.28
   Sedoheptulose7-phosphate ⇌ D-Glycero-D-manno-heptose7-phosphate  (cytosol)
   Genes: CP010523_2_4143 or CP010523_2_547

taurine degradation I
1. taurine:pyruvate aminotransferase, EC 2.6.1.77
   Pyruvate + Taurine ⇌ L-Alanine + Sulfoacetaldehyde  (cytosol)
   Genes: CP010523_2_3795

dibenzothiophene desulfurization
1. FMNH2:NAD+ oxidoreductase, EC 1.5.1.39
   2 H+ + NADH + FMN → NAD + FMNH2  (cytosol)
   Genes: CP010523_2_3342 or CP010523_2_3408 or CP010523_2_3492 or CP010523_2_4886

mycothiol oxidation
1. mycothiol:NAD+ oxidoreductase, EC 1.8.1.15
   NAD + 2 Mycothiol ⇌ H+ + NADH + Mycothione  (cytosol)
   Genes: CP010523_2_4116
2. mycothiol:NADP+ oxidoreductase, EC 1.8.1.15
   NADP + 2 Mycothiol ⇌ H+ + NADPH + Mycothione  (cytosol)
   Genes: CP010523_2_4116

aminopropanol phosphate biosynthesis I
1. threonine-phosphate synthase, EC 2.7.1.177
   ATP + L-Threonine → H+ + ADP + L-Threonine phosphate  (cytosol)
   Genes: CP010523_2_888
2. L-threonine-O-3-phosphate carboxy-lyase, EC 4.1.1.81
   H+ + L-Threonine phosphate → CO2 + (R)-1-Aminopropan-2-yl phosphate  (cytosol)
   Genes: CP010523_2_887

urate conversion to allantoin I
1. 5-Hydroxyisourate amidohydrolase, EC 3.5.2.17
   H2O + 5-Hydroxyisourate → H+ + 5-Hydroxy-2-oxo-4-ureido-2,5-dihydro-1H-imidazole-5-carboxylate  (cytosol)

urate conversion to allantoin II
1. urate,NADH:oxygen oxidoreductase (5-hydroxyisourate forming), EC 1.14.13.113
   H+ + O2 + NADH + Urate → H2O + NAD + 5-Hydroxyisourate  (cytosol)
   Genes: CP010523_2_2568
2. 5-Hydroxyisourate amidohydrolase, EC 3.5.2.17
   H2O + 5-Hydroxyisourate → H+ + 5-Hydroxy-2-oxo-4-ureido-2,5-dihydro-1H-imidazole-5-carboxylate  (cytosol)

urate conversion to allantoin III
1. 5-Hydroxyisourate amidohydrolase, EC 3.5.2.17
   H2O + 5-Hydroxyisourate → H+ + 5-Hydroxy-2-oxo-4-ureido-2,5-dihydro-1H-imidazole-5-carboxylate  (cytosol)

pyoverdine I biosynthesis
1. L-2,4-diaminobutyrate:2-oxoglutarate 4-aminotransferase, EC 2.6.1.76
   L-Glutamate + L-Aspartate4-semialdehyde ⇌ 2-Oxoglutarate + L-2,4-Diaminobutyrate  (cytosol)
   Genes: CP010523_2_2413 or CP010523_2_285 or CP010523_2_3099 or CP010523_2_4124 or CP010523_2_604

rhizobactin 1021 biosynthesis
1. L-2,4-diaminobutyrate:2-oxoglutarate 4-aminotransferase, EC 2.6.1.76
   L-Glutamate + L-Aspartate4-semialdehyde ⇌ 2-Oxoglutarate + L-2,4-Diaminobutyrate  (cytosol)
   Genes: CP010523_2_2413 or CP010523_2_285 or CP010523_2_3099 or CP010523_2_4124 or CP010523_2_604
2. L-2,4-diaminobutanoate carboxy-lyase, EC 4.1.1.86
   H+ + L-2,4-Diaminobutyrate → CO2 + 1,3-Propanediamine  (cytosol)
   Genes: CP010523_2_2412

ectoine degradation
1. L-2,4-diaminobutyrate:2-oxoglutarate 4-aminotransferase, EC 2.6.1.76
   L-Glutamate + L-Aspartate4-semialdehyde ⇌ 2-Oxoglutarate + L-2,4-Diaminobutyrate  (cytosol)
   Genes: CP010523_2_2413 or CP010523_2_285 or CP010523_2_3099 or CP010523_2_4124 or CP010523_2_604

baumannoferrin biosynthesis
1. L-2,4-diaminobutyrate:2-oxoglutarate 4-aminotransferase, EC 2.6.1.76
   L-Glutamate + L-Aspartate4-semialdehyde ⇌ 2-Oxoglutarate + L-2,4-Diaminobutyrate  (cytosol)
   Genes: CP010523_2_2413 or CP010523_2_285 or CP010523_2_3099 or CP010523_2_4124 or CP010523_2_604
2. L-2,4-diaminobutanoate carboxy-lyase, EC 4.1.1.86
   H+ + L-2,4-Diaminobutyrate → CO2 + 1,3-Propanediamine  (cytosol)
   Genes: CP010523_2_2412

sulfoacetaldehyde degradation II
1. sulfoacetaldehyde:NAD+ oxidoreductase, EC 1.2.1.73
   H2O + NAD + Sulfoacetaldehyde ⇌ 2 H+ + NADH + Sulfoacetate  (cytosol)
   Genes: CP010523_2_1277 or CP010523_2_2598 or CP010523_2_2751 or CP010523_2_3358 or CP010523_2_3364 or CP010523_2_3783 or CP010523_2_4123 or CP010523_2_4450 or CP010523_2_4470

vitamin E biosynthesis (tocopherols)
1. S-adenosyl-L-methionine:gamma-tocopherol 5-O-methyltransferase, EC 2.1.1.95
   S-Adenosyl-L-methionine + gamma-Tocopherol → H+ + S-Adenosyl-homocysteine + Vitamin E  (cytosol)
   Genes: CP010523_2_4529
2. S-adenosyl-L-methionine:delta-tocopherol 5-O-methyltransferase, EC 2.1.1.95
   S-Adenosyl-L-methionine + delta-Tocopherol → H+ + S-Adenosyl-homocysteine + beta-Tocopherol  (cytosol)
   Genes: CP010523_2_4529

uracil degradation III
1. carbamate hydro-lyase, EC 3.5.1.110
   2 H+ + Carbamate ⇌ CO2 + NH3  (cytosol)
   Genes: CP010523_2_3338
2. 3-hydroxypropionate:NADP+ oxidoreductase, EC 1.1.1.298
   H+ + NADPH + 3-Oxopropanoate → NADP + Hydracrylic acid  (cytosol)
   Genes: CP010523_2_2661 or CP010523_2_3341 or CP010523_2_3796

pyrroloquinoline quinone biosynthesis
1. 6-(2-Amino-2-carboxyethyl)-7,8-dioxo-7,8-dihydroquinoline-2,4-, EC 1.3.3.11
   3 O2 + 6-(2-Amino-2-carboxyethyl)-7,8-dioxo-7,8-dihydroquinoline-2,4- dicarboxylate → 2 H2O + H+ + 2 H2O2 + Pyrroloquinoline-quinone  (cytosol)
   Genes: CP010523_2_2404
2. 6-(2-Amino-2-carboxyethyl)-7,8-dioxo-7,8-dihydroquinoline-2,4-dicarboxylate:oxygen oxidoreductase (cyclizing), EC 1.3.3.11
   3 O2 + 6-(2-Amino-2-carboxyethyl)-7,8-dioxo-1,2,3,4,7,8-hexahydroquinoline- 2,4-dicarboxylate → 2 H2O + H+ + 2 H2O2 + Pyrroloquinoline-quinone  (cytosol)
   Genes: CP010523_2_2404

3-methylthiopropanoate biosynthesis
1. 1,2-dihydroxy-5-(methylthio)pent-1-en-3-one:oxygen oxidoreductase (formate- and CO-forming), EC 1.13.11.53
   O2 + 1,2-dihydroxy-3-keto-5-methylthiopentene → H+ + Formate + CO + 3-Methylthiopropionate  (cytosol)
   Genes: CP010523_2_3722

candicidin biosynthesis
1. Acetyl-CoA carbon-dioxide ligase, EC 2.1.3.15
   Acetyl-CoA + carboxybiotin → Malonyl-CoA + BIOT  (cytosol)
   Genes: CP010523_2_1405 and CP010523_2_4175
2. Acetyl-CoA:carbon-dioxide ligase (ADP-forming), EC 2.1.3.15
   Acetyl-CoA + Carboxybiotin-carboxyl-carrier protein → Malonyl-CoA + Holo-[carboxylase]  (cytosol)
   Genes: CP010523_2_1405 and CP010523_2_4175

bryostatin biosynthesis
1. Malonyl-CoA:[acyl-carrier-protein] S-malonyltransferase, EC 2.3.1.39
   Malonyl-CoA + ACP → CoA + Malonyl-acyl-carrierprotein-  (cytosol)
   Genes: CP010523_2_1863 or CP010523_2_3248 or CP010523_2_3286

pederin biosynthesis
1. Malonyl-CoA:[acyl-carrier-protein] S-malonyltransferase, EC 2.3.1.39
   Malonyl-CoA + ACP → CoA + Malonyl-acyl-carrierprotein-  (cytosol)
   Genes: CP010523_2_1863 or CP010523_2_3248 or CP010523_2_3286

PWY-8438
1. Malonyl-CoA:[acyl-carrier-protein] S-malonyltransferase, EC 2.3.1.39
   Malonyl-CoA + ACP → CoA + Malonyl-acyl-carrierprotein-  (cytosol)
   Genes: CP010523_2_1863 or CP010523_2_3248 or CP010523_2_3286

arsenate detoxification III
1. arsenite transporter via uniport
   Arsenite [cytosol] ⇌ Arsenite [extracellular space]
   Genes: CP010523_2_1428 or CP010523_2_802

L-glutamate biosynthesis V
1. L-Glutamate:ferredoxin oxidoreductase (transaminating), EC 1.4.7.1
   2 H+ + 2-Oxoglutarate + L-Glutamine + 2 Reducedferredoxin → 2 L-Glutamate + 2 Oxidizedferredoxin  (cytosol)
   Genes: CP010523_2_481

acyl-CoA hydrolysis
1. Acyl-CoA hydrolase, EC 3.1.2.20
   H2O + Acyl-CoA → 2 H+ + CoA + Carboxylic acid  (cytosol)
   Genes: CP010523_2_3910 or CP010523_2_3967 or CP010523_2_4909

2-chlorobenzoate degradation
1. 2-chlorobenzoate,NADH:oxygen oxidoreductase (1,2-hydroxylating, dechlorinating, decarboxylating), EC 1.14.12.13
   H+ + O2 + NADH + 2-Chlorobenzoate ⇌ CO2 + NAD + Catechol + Cl-  (cytosol)
   Genes: CP010523_2_2349

photosynthesis light reactions
1. Ferredoxin:NADP+ oxidoreductase, EC 1.18.1.2
   H+ + NADP + 2 Reducedferredoxin → NADPH + 2 Oxidizedferredoxin  (cytosol)
   Genes: CP010523_2_103

NADPH to cytochrome c oxidase via plastocyanin
1. Ferredoxin:NADP+ oxidoreductase, EC 1.18.1.2
   H+ + NADP + 2 Reducedferredoxin → NADPH + 2 Oxidizedferredoxin  (cytosol)
   Genes: CP010523_2_103
2. cytochrome c oxidase Complex IV, EC 7.1.1.9
   8 H+ [cytosol] + O2 [cytosol] + 4 Cytochrome c2+ [cytosol] → 2 H2O [cytosol] + 4 Cytochrome c3+ [cytosol] + 4 H+ [extracellular space]
   Genes: CP010523_2_3987 and CP010523_2_3988

PWY-8275
1. pyruvate ferredoxin oxidoreductase, EC 1.2.7.1
   H+ + CO2 + Acetyl-CoA + 2 Reducedferredoxin ⇌ Pyruvate + CoA + 2 Oxidizedferredoxin  (cytosol)

PYR-ACCOA-FROX
1. pyruvate ferredoxin oxidoreductase, EC 1.2.7.1
   H+ + CO2 + Acetyl-CoA + 2 Reducedferredoxin ⇌ Pyruvate + CoA + 2 Oxidizedferredoxin  (cytosol)

acyl carrier protein metabolism
1. [Acyl-carrier-protein] 4'-pantetheine-phosphohydrolase, EC 3.1.4.14
   H2O + ACP → H+ + Phosphopantetheine + apo-ACP  (cytosol)
   Genes: CP010523_2_4026
2. CoA:apo-[acyl-carrier-protein] pantetheinephosphotransferase, EC 2.7.8.7
   CoA + apo-ACP ⇌ H+ + Adenosine 3-5-bisphosphate + ACP  (cytosol)
   Genes: CP010523_2_1227

acyl carrier protein activation
1. CoA:apo-[acyl-carrier-protein] pantetheinephosphotransferase, EC 2.7.8.7
   CoA + apo-ACP ⇌ H+ + Adenosine 3-5-bisphosphate + ACP  (cytosol)
   Genes: CP010523_2_1227

very long chain fatty acid biosynthesis I
1. (3R)-3-Hydroxyacyl-CoA:NADP+ oxidoreductase, EC 1.1.1.36
   NADP + (R)-3-Hydroxyacyl-CoA ⇌ H+ + NADPH + 3-Oxoacyl-CoA  (cytosol)
   Genes: CP010523_2_1382 or CP010523_2_2845 or CP010523_2_3099 or CP010523_2_3106 or CP010523_2_4884

FD-NADH-OXIDO
1. Rubredoxin:NAD+ oxidoreductase, EC 1.18.1.3
   H+ + NAD + 2 Reduced rubredoxin ⇌ NADH + 2 Oxidized rubredoxin  (cytosol)
   Genes: CP010523_2_2351
2. Ferredoxin:NAD oxidoreductase, EC 1.18.1.3
   H+ + NAD + 2 Reducedferredoxin → NADH + 2 Oxidizedferredoxin  (cytosol)
   Genes: CP010523_2_2351

NADH to cytochrome bo oxidase electron transfer II
1. NADH:ubiquinone oxidoreductase, EC 1.6.5.9
   H+ + NADH + Q → NAD + QH2  (cytosol)
   Genes: ((CP010523_2_1432 or CP010523_2_1439 or CP010523_2_4140) and (CP010523_2_1433 or CP010523_2_4139) and (CP010523_2_1434 or CP010523_2_4138) and (CP010523_2_1435 or CP010523_2_4136) and (CP010523_2_1436 or CP010523_2_4135) and CP010523_2_1437 and CP010523_2_1438 and CP010523_2_1440 and CP010523_2_1442 and CP010523_2_1444 and CP010523_2_4137) or CP010523_2_3714
2. ubiquinol oxidase (H+-transporting), EC 7.1.1.3
   5 H+ [cytosol] + O2 [cytosol] + 2 Ubiquinol-8 [cytosol] → 2 H2O [cytosol] + 5 H+ [extracellular space] + 2 Ubiquinone-8 [cytosol]
   Genes: (CP010523_2_2291 or CP010523_2_3161 or CP010523_2_3632 or CP010523_2_3988) and CP010523_2_3631

NADH to cytochrome bd oxidase electron transfer II
1. NADH:ubiquinone oxidoreductase, EC 1.6.5.9
   H+ + NADH + Q → NAD + QH2  (cytosol)
   Genes: ((CP010523_2_1432 or CP010523_2_1439 or CP010523_2_4140) and (CP010523_2_1433 or CP010523_2_4139) and (CP010523_2_1434 or CP010523_2_4138) and (CP010523_2_1435 or CP010523_2_4136) and (CP010523_2_1436 or CP010523_2_4135) and CP010523_2_1437 and CP010523_2_1438 and CP010523_2_1440 and CP010523_2_1442 and CP010523_2_1444 and CP010523_2_4137) or CP010523_2_3714
2. ubiquinol oxidase, EC 7.1.1.7
   4 H+ [cytosol] + O2 [cytosol] + 2 Ubiquinol-8 [cytosol] → 2 H2O [cytosol] + 4 H+ [extracellular space] + 2 Ubiquinone-8 [cytosol]
   Genes: (CP010523_2_2291 or CP010523_2_3161 or CP010523_2_3632) and CP010523_2_3631

nitrate reduction VIIIb (dissimilatory)
1. NADH:ubiquinone oxidoreductase, EC 1.6.5.9
   H+ + NADH + Q → NAD + QH2  (cytosol)
   Genes: ((CP010523_2_1432 or CP010523_2_1439 or CP010523_2_4140) and (CP010523_2_1433 or CP010523_2_4139) and (CP010523_2_1434 or CP010523_2_4138) and (CP010523_2_1435 or CP010523_2_4136) and (CP010523_2_1436 or CP010523_2_4135) and CP010523_2_1437 and CP010523_2_1438 and CP010523_2_1440 and CP010523_2_1442 and CP010523_2_1444 and CP010523_2_4137) or CP010523_2_3714
2. NarA, EC 1.7.5.1
   Nitrate + Ubiquinol-8 → H2O + Nitrite + Ubiquinone-8  (cytosol)
   Genes: CP010523_2_1982 and CP010523_2_1983 and CP010523_2_1985

queuosine biosynthesis
1. tRNA-guanine:queuine tRNA-ribosyltransferase, EC 2.4.2.29
   Base Q + tRNA guanine ⇌ H+ + Guanine + tRNA queuine  (cytosol)
   Genes: CP010523_2_4024

queuosine biosynthesis II (queuine salvage)
1. tRNA-guanine:queuine tRNA-ribosyltransferase, EC 2.4.2.29
   Base Q + tRNA guanine ⇌ H+ + Guanine + tRNA queuine  (cytosol)
   Genes: CP010523_2_4024

queuosine biosynthesis III (queuosine salvage)
1. tRNA-guanine:queuine tRNA-ribosyltransferase, EC 2.4.2.29
   Base Q + tRNA guanine ⇌ H+ + Guanine + tRNA queuine  (cytosol)
   Genes: CP010523_2_4024

(Kdo)2-lipid A biosynthesis I
1. Endotoxin Synthesis (lauroyl transferase), EC 2.3.1.241
   kdo2-lipid iva + Dodecanoyl-ACP → ACP + Lauroyl-KDO2-lipid IV(A)  (cytosol)
   Genes: CP010523_2_3145 or CP010523_2_3308 or CP010523_2_3883
2. Endotoxin Synthesis (myristoyl transferase), EC 2.3.1.243
   Myristoyl-ACP + Lauroyl-KDO2-lipid IV(A) → ACP + kdo2-lipid a  (cytosol)
   Genes: CP010523_2_1809

nitrogen fixation II (flavodoxin)
1. Reduced flavodoxin:dinitrogen oxidoreductase (ATP-hydrolysing), EC 1.19.6.1
   16 H2O + 16 ATP + N2 + 4 Reduced flavodoxin → 16 Phosphate + 18 H+ + 2 NH3 + 16 ADP + H2 + 4 Oxidized flavodoxin  (cytosol)
   Genes: (CP010523_2_1668 or CP010523_2_1672) and CP010523_2_1671
2. L-alanyl-gamma-glutamate epimerase, EC 1.18.6.1
   L-alanine-D-glutamate ⇌ L-alanine-L-glutamate  (cytosol)
   Genes: ((CP010523_2_1668 or CP010523_2_1672) and CP010523_2_1671) or CP010523_2_2902